One subsystem of 1078087.0 (lanl/friendlyNets), a genome-scale metabolic model of Parabacteroides sp. HGS0025: 3 reactions and 3 genes.
The model file names no subsystems; reactions are grouped by the subsystem or pathway that their identifiers have in BiGG, VMH, KEGG or MetaCyc, so a group may be only a fragment of its pathway.

reaction | equation | compartment | EC | gene rule | PMID
UDP-N-acetylmuramate:L-alanine ligase (ADP-forming) | UDP-MurNAc + ATP + L-Alanine -> UDP-N-acetylmuramoyl-L-alanine + ADP + Phosphate + H+ | cytosol | 6.3.2.8 | KKB46371.1 | -
UDP-N-acetylmuramoyl-L-alanine:D-glutamate ligase(ADP-forming) | D-Glutamate + ATP + UDP-N-acetylmuramoyl-L-alanine -> ADP + Phosphate + H+ + UDP-N-acetylmuramoyl-L-alanyl-D-glutamate | cytosol | 6.3.2.9 | KKB46374.1 | -
glutamate racemase | L-Glutamate <-> D-Glutamate | cytosol | 5.1.1.3 | KKB52318.1 | -

Genes: KKB46371.1, KKB46374.1, KKB52318.1

Subsystem: D-Glutamine and D-glutamate metabolism